AGORA2 Oscillibacter nov ERR1022355: Respiration
Organism: Oscillibacter nov ERR1022355
7 reactions and 5 genes.
Reactions are grouped by the subsystem they have in other AGORA2 strains.

reaction | equation | compartment | EC | gene rule | PMID
ATPS4: ATP synthase (four protons for one ATP) | ADP [cytoplasm] + 4 H+ [extracellular] + phosphate [cytoplasm] → ATP [cytoplasm] + H2O [cytoplasm] + 3 H+ [cytoplasm] | several | 3.6.3.14 | - | -
HYD1: hydrogenase (ubiquinone-8: 2 protons) | Hydrogen [cytoplasm] + 2 H+ [cytoplasm] + Ubiquinone-8 [cytoplasm] → 2 H+ [extracellular] + Ubiquinol-8 [cytoplasm] | several | 1.12.99.6 | unknown genes and ERR1022355.contigs.RAST.CDS.2047 and unknown genes | -
NADH10: NADH dehydrogenase (menaquinone-8 & 0 protons) | H+ + Menaquinone 8 + NADH → Menaquinol 8 + NAD+ | cytoplasm | 1.6.5.3 | ERR1022355.contigs.RAST.CDS.3228 | -
NADH5: NADH dehydrogenase (ubiquinone-8 ) | H+ + NADH + Ubiquinone-8 → NAD+ + Ubiquinol-8 | cytoplasm | 1.6.5.3 | ERR1022355.contigs.RAST.CDS.3228 | -
NADH6: NADH dehydrogenase (ubiquinone-8 & 3.5 protons) | 4.5 H+ [cytoplasm] + NADH [cytoplasm] + Ubiquinone-8 [cytoplasm] → 3.5 H+ [extracellular] + NAD+ [cytoplasm] + Ubiquinol-8 [cytoplasm] | several | 1.6.5.3 | unknown genes and (ERR1022355.contigs.RAST.CDS.2049 or ERR1022355.contigs.RAST.CDS.2048) and unknown genes | -
NADH9: NADH dehydrogenase (demethylmenaquinone-8 & 0 protons) | 2-Demethylmenaquinone 8 + H+ + NADH → 2-Demethylmenaquinol 8 + NAD+ | cytoplasm | 1.6.5.3 | ERR1022355.contigs.RAST.CDS.3228 | -
NO3R1: Nitrate reductase (Ubiquinol-8) | 2 H+ [cytoplasm] + Nitrate [cytoplasm] + Ubiquinol-8 [cytoplasm] → H2O [cytoplasm] + 2 H+ [extracellular] + Nitrite [cytoplasm] + Ubiquinone-8 [cytoplasm] | several | 1.7.99.4 | unknown genes and ERR1022355.contigs.RAST.CDS.2515 and unknown gene | -